Transport, extracellular in Mus musculus (part 20 of 39)
Subsystem of Post-synaptic neuron GSMM (SchroederLabWSU/ecMMU1868-TPS), a genome-scale metabolic model of Mus musculus. It holds 6163 reactions and 291 genes.

2678. Transport of 13(S)-HPODE, Active
   13-L-Hydroperoxylinoleic Acid [cytoplasm] + Adenosine Triphosphate [cytoplasm] + Water [cytoplasm] => 13-L-Hydroperoxylinoleic Acid [extracellular] + Adenosine Diphosphate [cytoplasm] + Proton [cytoplasm] + Orthophosphate [cytoplasm]

2679. Transport of 13(S)-HPODE, Diffusion (reversible)
   13-L-Hydroperoxylinoleic Acid [extracellular] + 0.910841 prot_standard [cytoplasm] => 13-L-Hydroperoxylinoleic Acid, bulk cytosolic pool [cytoplasm]

2680. Transport of 13(S)-HPODE, Diffusion
   13-L-Hydroperoxylinoleic Acid, bulk cytosolic pool [cytoplasm] + 0.910841 prot_standard [cytoplasm] => 13-L-Hydroperoxylinoleic Acid [extracellular]

2681. Transport of 2-Hydroxyestrone, Extracellular
   2-Hydroxyestrone [cytoplasm] + Adenosine Triphosphate [cytoplasm] + Water [cytoplasm] => 2-Hydroxyestrone [extracellular] + Adenosine Diphosphate [cytoplasm] + Proton [cytoplasm] + Orthophosphate [cytoplasm]

2682. Transport of 2-Methoxyestrone, Extracellular
   2-Methoxyestrone [cytoplasm] + Adenosine Triphosphate [cytoplasm] + Water [cytoplasm] + 959.744 prot_A0A0G2JF49 [cytoplasm] => 2-Methoxyestrone [extracellular] + Adenosine Diphosphate [cytoplasm] + Proton [cytoplasm] + Orthophosphate [cytoplasm]
   Genes: Abcb1b

2683. Transport of 2-Hydroxyestradiol-17Beta, Extracellular
   2-Hydroxyestradiol [cytoplasm] + Adenosine Triphosphate [cytoplasm] + Water [cytoplasm] + 455.353 prot_A0A0G2JF49 [cytoplasm] => 2-Hydroxyestradiol [extracellular] + Adenosine Diphosphate [cytoplasm] + Proton [cytoplasm] + Orthophosphate [cytoplasm]
   Genes: Abcb1b

2684. Transport of 2-Methoxyestradiol-17Beta, Extracellular
   2-Methoxyestradiol-17Beta [cytoplasm] + Adenosine Triphosphate [cytoplasm] + Water [cytoplasm] + 392.348 prot_A0A0G2JF49 [cytoplasm] => 2-Methoxyestradiol-17Beta [extracellular] + Adenosine Diphosphate [cytoplasm] + Proton [cytoplasm] + Orthophosphate [cytoplasm]
   Genes: Abcb1b

2685. CAMP transport (ATP-dependent)
   Adenosine Triphosphate [cytoplasm] + 3,5-Cyclic Adenosine Monophosphate [cytoplasm] + Water [cytoplasm] + 599.388 prot_E9Q236 [cytoplasm] => Adenosine Diphosphate [cytoplasm] + 3,5-Cyclic Adenosine Monophosphate [extracellular] + Proton [cytoplasm] + Orthophosphate [cytoplasm]
   Genes: Abcc4
   MetaNetX MNXR96448

2686. CAMP transport (ATP-dependent)
   Adenosine Triphosphate [cytoplasm] + 3,5-Cyclic Adenosine Monophosphate [cytoplasm] + Water [cytoplasm] + 50.5515 prot_Q9JL43 [cytoplasm] => Adenosine Diphosphate [cytoplasm] + 3,5-Cyclic Adenosine Monophosphate [extracellular] + Proton [cytoplasm] + Orthophosphate [cytoplasm]
   Genes: Abcc5
   MetaNetX MNXR96448

2687. Transport of 17Alpha-Hydroxypregnenolone Sulfate, Extracellular
   17Alpha-Hydroxypregnenolone Sulfate [cytoplasm] + Adenosine Triphosphate [cytoplasm] + Water [cytoplasm] + 1559.58 prot_A0A0G2JF49 [cytoplasm] => 17Alpha-Hydroxypregnenolone Sulfate [extracellular] + Adenosine Diphosphate [cytoplasm] + Proton [cytoplasm] + Orthophosphate [cytoplasm]
   Genes: Abcb1b

2688. Transport (ATP-Dependent) into Extracellular Space
   11-Dehydrothromboxane B2 [cytoplasm] + Adenosine Triphosphate [cytoplasm] + Water [cytoplasm] + 77.711 prot_E9Q236 [cytoplasm] => 11-Dehydrothromboxane B2 [extracellular] + Adenosine Diphosphate [cytoplasm] + Proton [cytoplasm] + Orthophosphate [cytoplasm]
   Genes: Abcc4

2689. Transport (ATP-Dependent) into Extracellular Space
   11-Dehydrothromboxane B2 [cytoplasm] + Adenosine Triphosphate [cytoplasm] + Water [cytoplasm] + 4.29573 prot_Q3UDM1 [cytoplasm] => 11-Dehydrothromboxane B2 [extracellular] + Adenosine Diphosphate [cytoplasm] + Proton [cytoplasm] + Orthophosphate [cytoplasm]
   Genes: Abcc1

2690. Transport (ATP-Dependent) into Extracellular Space
   4-Hydroxy-2-Nonenal [cytoplasm] + Adenosine Triphosphate [cytoplasm] + Water [cytoplasm] + 4.96385 prot_Q3UDM1 [cytoplasm] => 4-Hydroxy-2-Nonenal [extracellular] + Adenosine Diphosphate [cytoplasm] + Proton [cytoplasm] + Orthophosphate [cytoplasm]
   Genes: Abcc1

2691. Transport (ATP-Dependent) into Extracellular Space
   9,10-Hydroxyoctadec-12(Z)-Enoate [cytoplasm] + Adenosine Triphosphate [cytoplasm] + Water [cytoplasm] => 9,10-Hydroxyoctadec-12(Z)-Enoate [extracellular] + Adenosine Diphosphate [cytoplasm] + Proton [cytoplasm] + Orthophosphate [cytoplasm]

2692. Transport (ATP-Dependent) into Extracellular Space
   12,13-Hydroxyoctadec-9(Z)-Enoate [cytoplasm] + Adenosine Triphosphate [cytoplasm] + Water [cytoplasm] => 12,13-Hydroxyoctadec-9(Z)-Enoate [extracellular] + Adenosine Diphosphate [cytoplasm] + Proton [cytoplasm] + Orthophosphate [cytoplasm]

2693. Transport of 5Alpha-Androstane-3Alpha, 17Beta-Diol, Extracellular
   5Alpha-Androstane-3Alpha,17Beta-Diol [cytoplasm] + Adenosine Triphosphate [cytoplasm] + Water [cytoplasm] + 264.336 prot_A0A0G2JF49 [cytoplasm] => 5Alpha-Androstane-3Alpha,17Beta-Diol [extracellular] + Adenosine Diphosphate [cytoplasm] + Proton [cytoplasm] + Orthophosphate [cytoplasm]
   Genes: Abcb1b

2694. Transport of Allopregnanolone, Extracellular
   Allopregnanolone [cytoplasm] + Adenosine Triphosphate [cytoplasm] + Water [cytoplasm] + 1356.16 prot_A0A0G2JF49 [cytoplasm] => Allopregnanolone [extracellular] + Adenosine Diphosphate [cytoplasm] + Proton [cytoplasm] + Orthophosphate [cytoplasm]
   Genes: Abcb1b

2695. Transport of 6-Trans-Leukotriene B4, Active Transport
   6-Trans-Leukotriene B4 (5S,12R-Dihydroxy-6E,8E,10E,14Z-Eicosatetraenoic Acid) [cytoplasm] + Adenosine Triphosphate [cytoplasm] + Water [cytoplasm] => 6-Trans-Leukotriene B4 (5S,12R-Dihydroxy-6E,8E,10E,14Z-Eicosatetraenoic Acid) [extracellular] + Adenosine Diphosphate [cytoplasm] + Proton [cytoplasm] + Orthophosphate [cytoplasm]

2696. Transport (ATP-Dependent) into Extracellular Space
   15-Deoxy-Prostaglandin J2 [cytoplasm] + Adenosine Triphosphate [cytoplasm] + Water [cytoplasm] + 36.8739 prot_E9Q236 [cytoplasm] => 15-Deoxy-Prostaglandin J2 [extracellular] + Adenosine Diphosphate [cytoplasm] + Proton [cytoplasm] + Orthophosphate [cytoplasm]
   Genes: Abcc4

2697. Transport (ATP-Dependent) into Extracellular Space
   15-Deoxy-Prostaglandin J2 [cytoplasm] + Adenosine Triphosphate [cytoplasm] + Water [cytoplasm] + 4.83671 prot_Q3UDM1 [cytoplasm] => 15-Deoxy-Prostaglandin J2 [extracellular] + Adenosine Diphosphate [cytoplasm] + Proton [cytoplasm] + Orthophosphate [cytoplasm]
   Genes: Abcc1

2698. Transport of 5-S-Glutathionyl-Dopamine
   5-S-Glutathionyl-Dopamine [cytoplasm] + Adenosine Triphosphate [cytoplasm] + Water [cytoplasm] + 0.313949 prot_A0A3B2W7A8 [cytoplasm] => 5-S-Glutathionyl-Dopamine [extracellular] + Adenosine Diphosphate [cytoplasm] + Proton [cytoplasm] + Orthophosphate [cytoplasm]
   Genes: Ralbp1

2699. Transport of 5-S-Glutathionyl-Dopamine
   5-S-Glutathionyl-Dopamine [cytoplasm] + Adenosine Triphosphate [cytoplasm] + Water [cytoplasm] + 2.17491 prot_Q3UDM1 [cytoplasm] => 5-S-Glutathionyl-Dopamine [extracellular] + Adenosine Diphosphate [cytoplasm] + Proton [cytoplasm] + Orthophosphate [cytoplasm]
   Genes: Abcc1

2700. Transport of 5-S-Glutathionyl-L-Dopa
   5-S-Glutathionyl-L-Dopa [cytoplasm] + Adenosine Triphosphate [cytoplasm] + Water [cytoplasm] + 0.0118146 prot_A0A3B2W7A8 [cytoplasm] => 5-S-Glutathionyl-L-Dopa [extracellular] + Adenosine Diphosphate [cytoplasm] + Proton [cytoplasm] + Orthophosphate [cytoplasm]
   Genes: Ralbp1

2701. Transport of 5-S-Glutathionyl-L-Dopa
   5-S-Glutathionyl-L-Dopa [cytoplasm] + Adenosine Triphosphate [cytoplasm] + Water [cytoplasm] + 0.91054 prot_Q3UDM1 [cytoplasm] => 5-S-Glutathionyl-L-Dopa [extracellular] + Adenosine Diphosphate [cytoplasm] + Proton [cytoplasm] + Orthophosphate [cytoplasm]
   Genes: Abcc1

2702. Transport of 21-Hydroxyallopregnanolone, Extracellular
   21-Hydroxyallopregnanolone [cytoplasm] + Adenosine Triphosphate [cytoplasm] + Water [cytoplasm] + 974.74 prot_A0A0G2JF49 [cytoplasm] => 21-Hydroxyallopregnanolone [extracellular] + Adenosine Diphosphate [cytoplasm] + Proton [cytoplasm] + Orthophosphate [cytoplasm]
   Genes: Abcb1b

2703. Transport of 5, 12, 20-Trihete, Active Transport
   5,12,20-Trihete [cytoplasm] + Adenosine Triphosphate [cytoplasm] + Water [cytoplasm] => 5,12,20-Trihete [extracellular] + Adenosine Diphosphate [cytoplasm] + Proton [cytoplasm] + Orthophosphate [cytoplasm]

2704. Transport of 15(R)-HEPE, Extracellular Space, Active Transport
   15R-Hydroxy-5Z,8Z,11Z,13E,17Z-Eicosapentaenoic Acid [cytoplasm] + Adenosine Triphosphate [cytoplasm] + Water [cytoplasm] => 15R-Hydroxy-5Z,8Z,11Z,13E,17Z-Eicosapentaenoic Acid [extracellular] + Adenosine Diphosphate [cytoplasm] + Proton [cytoplasm] + Orthophosphate [cytoplasm]

2705. Transport of Leukotriene B5, Active Transport
   Leukotriene B5 [cytoplasm] + Adenosine Triphosphate [cytoplasm] + Water [cytoplasm] => Leukotriene B5 [extracellular] + Adenosine Diphosphate [cytoplasm] + Proton [cytoplasm] + Orthophosphate [cytoplasm]

2706. Transport (ATP-Dependent) into Extracellular Space
   (+-)-5-Hydroxy-6E,8Z,11Z,14Z,17Z-Eicosapentaenoic Acid [cytoplasm] + Adenosine Triphosphate [cytoplasm] + Water [cytoplasm] + 13.9013 prot_E9Q236 [cytoplasm] => (+-)-5-Hydroxy-6E,8Z,11Z,14Z,17Z-Eicosapentaenoic Acid [extracellular] + Adenosine Diphosphate [cytoplasm] + Proton [cytoplasm] + Orthophosphate [cytoplasm]
   Genes: Abcc4

2707. Transport (ATP-Dependent) into Extracellular Space
   (+-)-5-Hydroxy-6E,8Z,11Z,14Z,17Z-Eicosapentaenoic Acid [cytoplasm] + Adenosine Triphosphate [cytoplasm] + Water [cytoplasm] + 1.05053 prot_Q3UDM1 [cytoplasm] => (+-)-5-Hydroxy-6E,8Z,11Z,14Z,17Z-Eicosapentaenoic Acid [extracellular] + Adenosine Diphosphate [cytoplasm] + Proton [cytoplasm] + Orthophosphate [cytoplasm]
   Genes: Abcc1

2708. Transport (ATP-Dependent) into Extracellular Space
   18R-Hydroxy-5Z,8Z,11Z,14Z,16E-Eicosapentaenoic Acid [cytoplasm] + Adenosine Triphosphate [cytoplasm] + Water [cytoplasm] + 12.7845 prot_E9Q236 [cytoplasm] => 18R-Hydroxy-5Z,8Z,11Z,14Z,16E-Eicosapentaenoic Acid [extracellular] + Adenosine Diphosphate [cytoplasm] + Proton [cytoplasm] + Orthophosphate [cytoplasm]
   Genes: Abcc4

2709. Transport (ATP-Dependent) into Extracellular Space
   18R-Hydroxy-5Z,8Z,11Z,14Z,16E-Eicosapentaenoic Acid [cytoplasm] + Adenosine Triphosphate [cytoplasm] + Water [cytoplasm] + 0.937476 prot_Q3UDM1 [cytoplasm] => 18R-Hydroxy-5Z,8Z,11Z,14Z,16E-Eicosapentaenoic Acid [extracellular] + Adenosine Diphosphate [cytoplasm] + Proton [cytoplasm] + Orthophosphate [cytoplasm]
   Genes: Abcc1

2710. Transport (ATP-Dependent) into Extracellular Space
   5,15-Dihydroxyeicosatetraenoic Acid [cytoplasm] + Adenosine Triphosphate [cytoplasm] + Water [cytoplasm] + 19.4698 prot_E9Q236 [cytoplasm] => 5,15-Dihydroxyeicosatetraenoic Acid [extracellular] + Adenosine Diphosphate [cytoplasm] + Proton [cytoplasm] + Orthophosphate [cytoplasm]
   Genes: Abcc4

2711. Transport (ATP-Dependent) into Extracellular Space
   5,15-Dihydroxyeicosatetraenoic Acid [cytoplasm] + Adenosine Triphosphate [cytoplasm] + Water [cytoplasm] + 0.790967 prot_Q3UDM1 [cytoplasm] => 5,15-Dihydroxyeicosatetraenoic Acid [extracellular] + Adenosine Diphosphate [cytoplasm] + Proton [cytoplasm] + Orthophosphate [cytoplasm]
   Genes: Abcc1

2712. Cys-Gly transport in via proton symport
   L-Cysteinylglycine [extracellular] + 2 Proton [extracellular] + 0.231547 prot_Q8VEK9 [cytoplasm] => L-Cysteinylglycine [cytoplasm] + 2 Proton [cytoplasm]
   Genes: Slc15a2
   MetaNetX MNXR96657

2713. CGMP transport (ATP-dependent)
   3,5-Cyclic Guanosine Monophosphate [cytoplasm] + Adenosine Triphosphate [cytoplasm] + Water [cytoplasm] + 599.388 prot_E9Q236 [cytoplasm] => 3,5-Cyclic Guanosine Monophosphate [extracellular] + Adenosine Diphosphate [cytoplasm] + Proton [cytoplasm] + Orthophosphate [cytoplasm]
   Genes: Abcc4
   MetaNetX MNXR96659

2714. CGMP transport (ATP-dependent)
   3,5-Cyclic Guanosine Monophosphate [cytoplasm] + Adenosine Triphosphate [cytoplasm] + Water [cytoplasm] + 50.5515 prot_Q9JL43 [cytoplasm] => 3,5-Cyclic Guanosine Monophosphate [extracellular] + Adenosine Diphosphate [cytoplasm] + Proton [cytoplasm] + Orthophosphate [cytoplasm]
   Genes: Abcc5
   MetaNetX MNXR96659

2715. Transport of Cholesterol Sulfate, Extracellular Space, within Lipoproteins
   Cholesterol Sulfate [cytoplasm] => Cholesterol Sulfate [extracellular]

2716. CO2 transporter via diffusion
   Carbon Dioxide [extracellular] => Carbon Dioxide [cytoplasm]
   MetaNetX MNXR96810

2717. CO2 transporter via diffusion (reversible)
   Carbon Dioxide [cytoplasm] => Carbon Dioxide [extracellular]
   MetaNetX MNXR96810

2718. Core4 (Mucin O-Glycan) Export
   Core 4 [Golgi] => Core 4 [extracellular]

2719. Core5 (Mucin O-Glycan) Export
   Core 5 [Golgi] => Core 5 [extracellular]

2720. HMR 9660 (reversible)
   Core 5 [extracellular] => Core 5 [cytoplasm]

2721. HMR 9660
   Core 5 [cytoplasm] => Core 5 [extracellular]

2722. Core7 (Mucin O-Glycan) Export
   Core 7 [Golgi] => Core 7 [extracellular]

2723. HMR 9661 (reversible)
   Core 7 [extracellular] => Core 7 [cytoplasm]

2724. HMR 9661
   Core 7 [cytoplasm] => Core 7 [extracellular]

2725. Core8 (Mucin O-Glycan) Export
   Core 8 [Golgi] => Core 8 [extracellular]

2726. HMR 9662 (reversible)
   Core 8 [extracellular] => Core 8 [cytoplasm]

2727. HMR 9662
   Core 8 [cytoplasm] => Core 8 [extracellular]

2728. Chondroitin sulfate A transport, golgi to extracellular
   Chondroitin Sulfate A (GalNac4S-Glca) Proteoglycan [Golgi] => Chondroitin Sulfate A (GalNac4S-Glca) Proteoglycan [extracellular]
   MetaNetX MNXR96930

2729. Chondroitin sulfate B transport, golgi to extracellular
   Chondroitin Sulfate B / Dermatan Sulfate (Idoa2S-GalNac4S) Proteoglycan [Golgi] => Chondroitin Sulfate B / Dermatan Sulfate (Idoa2S-GalNac4S) Proteoglycan [extracellular]
   MetaNetX MNXR96931

2730. Chondroitin sulfate C transport, golgi to extracellular
   Chondroitin Sulfate C (GalNac6S-Glca) Proteoglycan [Golgi] => Chondroitin Sulfate C (GalNac6S-Glca) Proteoglycan [extracellular]
   MetaNetX MNXR96932

2731. Chondroitin sulfate D transport, golgi to extracellular
   Chondroitin Sulfate D (GlcNac6S-Glca2S) Proteoglycan [Golgi] => Chondroitin Sulfate D (GlcNac6S-Glca2S) Proteoglycan [extracellular]
   MetaNetX MNXR96933

2732. Chondroitin sulfate E transport, golgi to extracellular
   Chondroitin Sulfate E (GalNac4,6Dis-Glca) Proteoglycan [Golgi] => Chondroitin Sulfate E (GalNac4,6Dis-Glca) Proteoglycan [extracellular]
   MetaNetX MNXR96934

2733. Transport of q10
   Ubiquinone-10 [extracellular] => Ubiquinone-10 [cytoplasm]
   MetaNetX MNXR97066

2734. Transport of q10 (reversible)
   Ubiquinone-10 [cytoplasm] => Ubiquinone-10 [extracellular]
   MetaNetX MNXR97066

2735. Transport of 3Beta-Hydroxyandrost-5-En-17-One
   Adenosine Triphosphate [cytoplasm] + 3Beta-Hydroxyandrost-5-En-17-One [cytoplasm] + Water [cytoplasm] => Adenosine Diphosphate [cytoplasm] + 3Beta-Hydroxyandrost-5-En-17-One [extracellular] + Proton [cytoplasm] + Orthophosphate [cytoplasm]

2736. Extracellular Transport of Digalactosylceramidesulfate, Active Transport
   Adenosine Triphosphate [cytoplasm] + Digalactosylceramidesulfate [cytoplasm] + Water [cytoplasm] + 0.670853 prot_A0A0G2JF49 [cytoplasm] => Adenosine Diphosphate [cytoplasm] + Digalactosylceramidesulfate [extracellular] + Proton [cytoplasm] + Orthophosphate [cytoplasm]
   Genes: Abcb1b

2737. Extracellular Transport of Digalactosylceramidesulfate, Active Transport
   Adenosine Triphosphate [cytoplasm] + Digalactosylceramidesulfate [cytoplasm] + Water [cytoplasm] + 2.17491 prot_Q3UDM1 [cytoplasm] => Adenosine Diphosphate [cytoplasm] + Digalactosylceramidesulfate [extracellular] + Proton [cytoplasm] + Orthophosphate [cytoplasm]
   Genes: Abcc1

2738. Transport of Digalactosylceramidesulfate
   Digalactosylceramidesulfate [cytoplasm] => Digalactosylceramidesulfate [extracellular]
   MetaNetX MNXR97459

2739. Dopamine 3-O-Glucuronide Transport
   Adenosine Triphosphate [cytoplasm] + Dopamine-3-O-Glucuronide [cytoplasm] + Water [cytoplasm] + 2.17491 prot_Q3UDM1 [cytoplasm] => Adenosine Diphosphate [cytoplasm] + Dopamine-3-O-Glucuronide [extracellular] + Proton [cytoplasm] + Orthophosphate [cytoplasm]
   Genes: Abcc1

2740. Dopamine 4-O-Glucuronide Transport
   Adenosine Triphosphate [cytoplasm] + Dopamine-4-O-Glucuronide [cytoplasm] + Water [cytoplasm] + 2.25032 prot_Q3UDM1 [cytoplasm] => Adenosine Diphosphate [cytoplasm] + Dopamine-4-O-Glucuronide [extracellular] + Proton [cytoplasm] + Orthophosphate [cytoplasm]
   Genes: Abcc1

2741. Dopamine 4-0-Sulfate Transport (Diffusion)
   Dopamine 4-O-Sulphate [cytoplasm] => Dopamine 4-O-Sulphate [extracellular]

2742. Dopamine 3-0-sulfate transport (diffusion)
   Dopamine 3-O-Sulfate [cytoplasm] => Dopamine 3-O-Sulfate [extracellular]
   MetaNetX MNXR97754

2743. Transport of Desmosterol, Extracellular Space, within Lipoproteins
   Desmosterol [cytoplasm] => Desmosterol [extracellular]

2744. Dst Antigen (Mucin O-Glycan) Export
   Disialyl-T Antigen [Golgi] => Disialyl-T Antigen [extracellular]

2745. HMR 7173 (reversible)
   Disialyl-T Antigen [extracellular] => Disialyl-T Antigen [cytoplasm]

2746. HMR 7173
   Disialyl-T Antigen [cytoplasm] => Disialyl-T Antigen [extracellular]

2747. D-3-amino-isobutyrate transport
   D-3-Amino-Isobutanoate [cytoplasm] => D-3-Amino-Isobutanoate [extracellular]
   MetaNetX MNXR94852

2748. Transport of 16Alpha-Hydroxydehydroepiandrosterone, Extracellular
   Adenosine Triphosphate [cytoplasm] + 16Alpha-Hydroxydehydroepiandrosterone [cytoplasm] + Water [cytoplasm] + 891.19 prot_A0A0G2JF49 [cytoplasm] => Adenosine Diphosphate [cytoplasm] + 16Alpha-Hydroxydehydroepiandrosterone [extracellular] + Proton [cytoplasm] + Orthophosphate [cytoplasm]
   Genes: Abcb1b

2749. Transport of Trans, Cis, Cis-2, 11, 14-Eicosatrienoic Acid
   Adenosine Triphosphate [cytoplasm] + Trans,Cis,Cis-2,11,14-Eicosatrienoic Acid [cytoplasm] + Water [cytoplasm] => Adenosine Diphosphate [cytoplasm] + Trans,Cis,Cis-2,11,14-Eicosatrienoic Acid [extracellular] + Proton [cytoplasm] + Orthophosphate [cytoplasm]

2750. Glucuronidated compound transport
   Adenosine Triphosphate [cytoplasm] + 16-Glucuronide-Estriol [cytoplasm] + Water [cytoplasm] + 25.7148 prot_Q3UDM1 [cytoplasm] => Adenosine Diphosphate [cytoplasm] + 16-Glucuronide-Estriol [extracellular] + Proton [cytoplasm] + Orthophosphate [cytoplasm]
   Genes: Abcc1
   MetaNetX MNXR97956

2751. ABC transporter
   Adenosine Triphosphate [cytoplasm] + Estrone 3-Glucosiduronic Acid [cytoplasm] + Water [cytoplasm] + 0.641818 prot_Q9CVX4 [cytoplasm] => Adenosine Diphosphate [cytoplasm] + Estrone 3-Glucosiduronic Acid [extracellular] + Proton [cytoplasm] + Orthophosphate [cytoplasm]
   Genes: Abcc3
   MetaNetX MNXR97959

2752. Transport of Estrone, Extracellular
   Adenosine Triphosphate [cytoplasm] + Estrone [cytoplasm] + Water [cytoplasm] => Adenosine Diphosphate [cytoplasm] + Estrone [extracellular] + Proton [cytoplasm] + Orthophosphate [cytoplasm]

2753. Transport of Ethylmalonic Acid
   Ethylmalonic Acid [cytoplasm] => Ethylmalonic Acid [extracellular]

2754. Uptake of food iron by DMT1 transporter
   Iron (Fe2+) [extracellular] + Proton [extracellular] + 1.86302 prot_P49282 [cytoplasm] => Iron (Fe2+) [cytoplasm] + Proton [cytoplasm]
   Genes: Slc11a2
   Rhea 29579, 29580; MetaNetX MNXR99501

2755. Iron  II  transport
   Iron (Fe2+) [extracellular] => Iron (Fe2+) [cytoplasm]
   Rhea 28486, 28487; MetaNetX MNXR99505

2756. Ferric iron uptake, plasma membrane
   Iron (Fe3+) [cytoplasm] + 1.873 prot_Q9JHI9 [cytoplasm] => Iron (Fe3+) [extracellular]
   Genes: Slc40a1
   Rhea 34971, 34972; MetaNetX MNXR99522

2757. Ganglioside Ga1 (Asialo Gm1) Endocytosis
   Gibberellin A1 [extracellular] => Gibberellin A1 [lysosome]

2758. Ganglioside Gd3 Endocytosis
   Gd3 [extracellular] => Gd3 [Golgi]

2759. Ganglioside Gd3 Endocytosis
   Gd3 [extracellular] => Gd3 [lysosome]

2760. Glucose transport via membrane vesicle
   D-Glucose [endoplasmic_reticulum] => D-Glucose [extracellular]
   MetaNetX MNXR100188

2761. Transport of D-glucose from extracellular space to cytosol of mucosal cells in small intestine
   Adenosine Triphosphate [cytoplasm] + D-Glucose [extracellular] + Water [cytoplasm] + 2 Sodium [extracellular] + 0.955397 prot_O70122 [cytoplasm] => Adenosine Diphosphate [cytoplasm] + D-Glucose [cytoplasm] + Proton [cytoplasm] + 2 Sodium [cytoplasm] + Orthophosphate [cytoplasm]
   Genes: Slc5a1
   MetaNetX MNXR100225

2762. Glucose transport  uniport (reversible)
   D-Glucose [cytoplasm] + 0.0449605 prot_A0A0G2JDD0 [cytoplasm] => D-Glucose [extracellular]
   Genes: Slc2a4
   MetaNetX MNXR100188

2763. Glucose transport  uniport
   D-Glucose [extracellular] + 0.0449605 prot_A0A0G2JDD0 [cytoplasm] => D-Glucose [cytoplasm]
   Genes: Slc2a4
   MetaNetX MNXR100188

2764. Glucose transport  uniport (reversible)
   D-Glucose [cytoplasm] + 49.6412 prot_A2A4V1 [cytoplasm] => D-Glucose [extracellular]
   Genes: Slc2a10
   MetaNetX MNXR100188

2765. Glucose transport  uniport
   D-Glucose [extracellular] + 49.6412 prot_A2A4V1 [cytoplasm] => D-Glucose [cytoplasm]
   Genes: Slc2a10
   MetaNetX MNXR100188

2766. Glucose transport  uniport (reversible)
   D-Glucose [cytoplasm] + 1.3855 prot_A0A5H1ZRL6 [cytoplasm] => D-Glucose [extracellular]
   Genes: Slc2a9
   MetaNetX MNXR100188

2767. Glucose transport  uniport
   D-Glucose [extracellular] + 1.3855 prot_A0A5H1ZRL6 [cytoplasm] => D-Glucose [cytoplasm]
   Genes: Slc2a9
   MetaNetX MNXR100188

2768. Glucose transport  uniport (reversible)
   D-Glucose [cytoplasm] + 12.4266 prot_B2RRB2 [cytoplasm] => D-Glucose [extracellular]
   Genes: Slc2a12
   MetaNetX MNXR100188

2769. Glucose transport  uniport
   D-Glucose [extracellular] + 12.4266 prot_B2RRB2 [cytoplasm] => D-Glucose [cytoplasm]
   Genes: Slc2a12
   MetaNetX MNXR100188

2770. Glucose transport  uniport (reversible)
   D-Glucose [cytoplasm] + 24.9264 prot_Q8BTM5 [cytoplasm] => D-Glucose [extracellular]
   Genes: Slc2a1
   MetaNetX MNXR100188

2771. Glucose transport  uniport
   D-Glucose [extracellular] + 24.9264 prot_Q8BTM5 [cytoplasm] => D-Glucose [cytoplasm]
   Genes: Slc2a1
   MetaNetX MNXR100188

2772. Glucose transport  uniport (reversible)
   D-Glucose [cytoplasm] + 0.140409 prot_A2AR27 [cytoplasm] => D-Glucose [extracellular]
   Genes: Slc2a6
   MetaNetX MNXR100188

2773. Glucose transport  uniport
   D-Glucose [extracellular] + 0.140409 prot_A2AR27 [cytoplasm] => D-Glucose [cytoplasm]
   Genes: Slc2a6
   MetaNetX MNXR100188

2774. Glucose transport  uniport (reversible)
   D-Glucose [cytoplasm] + 45.4551 prot_Q2TK25 [cytoplasm] => D-Glucose [extracellular]
   Genes: Slc2a8
   MetaNetX MNXR100188

2775. Glucose transport  uniport
   D-Glucose [extracellular] + 45.4551 prot_Q2TK25 [cytoplasm] => D-Glucose [cytoplasm]
   Genes: Slc2a8
   MetaNetX MNXR100188

2776. Glucose transport  uniport (reversible)
   D-Glucose [cytoplasm] + 1.37571 prot_E9PXR7 [cytoplasm] => D-Glucose [extracellular]
   Genes: Slc2a2
   MetaNetX MNXR100188

2777. Glucose transport  uniport
   D-Glucose [extracellular] + 1.37571 prot_E9PXR7 [cytoplasm] => D-Glucose [cytoplasm]
   Genes: Slc2a2
   MetaNetX MNXR100188

2778. Glucose transport  uniport (reversible)
   D-Glucose [cytoplasm] + 2.29885 prot_B1ARZ3 [cytoplasm] => D-Glucose [extracellular]
   Genes: Slc2a7
   MetaNetX MNXR100188

2779. Glucose transport  uniport
   D-Glucose [extracellular] + 2.29885 prot_B1ARZ3 [cytoplasm] => D-Glucose [cytoplasm]
   Genes: Slc2a7
   MetaNetX MNXR100188

2780. Glucose transport  uniport (reversible)
   D-Glucose [cytoplasm] + 1.70251 prot_Q61607 [cytoplasm] => D-Glucose [extracellular]
   Genes: Slc2a3
   MetaNetX MNXR100188

2781. Glucose transport  uniport
   D-Glucose [extracellular] + 1.70251 prot_Q61607 [cytoplasm] => D-Glucose [cytoplasm]
   Genes: Slc2a3
   MetaNetX MNXR100188

2782. D-glucose transport in via proton symport (reversible)
   D-Glucose [cytoplasm] + 2 Proton [cytoplasm] + 0.955397 prot_O70122 [cytoplasm] => D-Glucose [extracellular] + 2 Proton [extracellular]
   Genes: Slc5a1
   MetaNetX MNXR100239

2783. D-glucose transport in via proton symport
   D-Glucose [extracellular] + 2 Proton [extracellular] + 0.955397 prot_O70122 [cytoplasm] => D-Glucose [cytoplasm] + 2 Proton [cytoplasm]
   Genes: Slc5a1
   MetaNetX MNXR100239

2784. Glucose transport via sodium symport (reversible)
   D-Glucose [cytoplasm] + Sodium [cytoplasm] + 0.291118 prot_D3YW46 [cytoplasm] => D-Glucose [extracellular] + Sodium [extracellular]
   Genes: Slc5a11
   MetaNetX MNXR100240

2785. Glucose transport via sodium symport
   D-Glucose [extracellular] + 2 Sodium [extracellular] + 0.955397 prot_O70122 [cytoplasm] => D-Glucose [cytoplasm] + 2 Sodium [cytoplasm]
   Genes: Slc5a1
   MetaNetX MNXR100241

2786. Glucose transport via sodium symport (reversible)
   D-Glucose [cytoplasm] + Sodium [cytoplasm] + 0.43472 prot_Q3UMR9 [cytoplasm] => D-Glucose [extracellular] + Sodium [extracellular]
   Genes: Slc5a3
   MetaNetX MNXR100240

2787. Glucose transport via sodium symport
   D-Glucose [extracellular] + Sodium [extracellular] + 0.291118 prot_D3YW46 [cytoplasm] => D-Glucose [cytoplasm] + Sodium [cytoplasm]
   Genes: Slc5a11
   MetaNetX MNXR100240

2788. Glucose transport via sodium symport (reversible)
   D-Glucose [cytoplasm] + Sodium [cytoplasm] + 4.57086 prot_Q923I7 [cytoplasm] => D-Glucose [extracellular] + Sodium [extracellular]
   Genes: Slc5a2
   MetaNetX MNXR100240

2789. Glucose transport via sodium symport
   D-Glucose [extracellular] + Sodium [extracellular] + 0.43472 prot_Q3UMR9 [cytoplasm] => D-Glucose [cytoplasm] + Sodium [cytoplasm]
   Genes: Slc5a3
   MetaNetX MNXR100240

2790. Glucose transport via sodium symport (reversible)
   D-Glucose [cytoplasm] + Sodium [cytoplasm] + 2.53174 prot_F6UXY4 [cytoplasm] => D-Glucose [extracellular] + Sodium [extracellular]
   Genes: Slc5a10
   MetaNetX MNXR100240

2791. Glucose transport via sodium symport
   D-Glucose [extracellular] + Sodium [extracellular] + 4.57086 prot_Q923I7 [cytoplasm] => D-Glucose [cytoplasm] + Sodium [cytoplasm]
   Genes: Slc5a2
   MetaNetX MNXR100240

2792. Glucose transport via sodium symport (reversible)
   D-Glucose [cytoplasm] + Sodium [cytoplasm] + 1.05405 prot_B9EJ03 [cytoplasm] => D-Glucose [extracellular] + Sodium [extracellular]
   Genes: Slc5a12
   MetaNetX MNXR100240

2793. Glucose transport via sodium symport
   D-Glucose [extracellular] + Sodium [extracellular] + 2.53174 prot_F6UXY4 [cytoplasm] => D-Glucose [cytoplasm] + Sodium [cytoplasm]
   Genes: Slc5a10
   MetaNetX MNXR100240

2794. Glucose transport via sodium symport (reversible)
   D-Glucose [cytoplasm] + Sodium [cytoplasm] + 1.34493 prot_Q8VDT1 [cytoplasm] => D-Glucose [extracellular] + Sodium [extracellular]
   Genes: Slc5a9
   MetaNetX MNXR100240

2795. Glucose transport via sodium symport
   D-Glucose [extracellular] + Sodium [extracellular] + 1.05405 prot_B9EJ03 [cytoplasm] => D-Glucose [cytoplasm] + Sodium [cytoplasm]
   Genes: Slc5a12
   MetaNetX MNXR100240

2796. Glucose transport via sodium symport
   D-Glucose [extracellular] + Sodium [extracellular] + 1.34493 prot_Q8VDT1 [cytoplasm] => D-Glucose [cytoplasm] + Sodium [cytoplasm]
   Genes: Slc5a9
   MetaNetX MNXR100240

2797. Transport (ATP-Dependent) into Extracellular Space
   Adenosine Triphosphate [cytoplasm] + Gamma-L-Glutamyl-L-Cysteine [cytoplasm] + Water [cytoplasm] => Adenosine Diphosphate [cytoplasm] + Gamma-L-Glutamyl-L-Cysteine [extracellular] + Proton [cytoplasm] + Orthophosphate [cytoplasm]

2798. Transport of Glutaconate, Extracellular
   Glutaconate [cytoplasm] => Glutaconate [extracellular]

2799. Glyoxylate transport
   Glyoxylate [cytoplasm] => Glyoxylate [extracellular]
   Rhea 29723, 29724; MetaNetX MNXR100306

2800. Glycine cleavage system  mitochondrial, EC 1.4.4.2, 1.8.1.4, 2.1.2.10
   Carbon Dioxide [mitochondrion] + 5,10-Methylenetetrahydrofolate [mitochondrion] + Nicotinamide Adenine Dinucleotide - Reduced [mitochondrion] + Ammonium [mitochondrion] + 0.664387 prot_A2RSW6 [cytoplasm] => Glycine [mitochondrion] + Nicotinamide Adenine Dinucleotide [mitochondrion] + 5,6,7,8-Tetrahydrofolate [mitochondrion]
   Genes: Amt
   Rhea 27758, 27759; KEGG R01221; MetaNetX MNXR100330

2801. L-glycerate export
   (S)-Glycerate [cytoplasm] => (S)-Glycerate [extracellular]
   MetaNetX MNXR100342

2802. Transport of Glycyl-glycine by the apical PEPT1 amino acid transporters across the brush border cells of the enterocytes of the intestine and renal cells
   Glycyl-Glycine [extracellular] + 5.73869 prot_Q14BA3 [cytoplasm] => Glycyl-Glycine [cytoplasm]
   Genes: Slc15a1
   MetaNetX MNXR100346

2803. Transport of Glycylleucine by the apical PEPT1 amino acid transporters across the brush border cells of the enterocytes of the intestine and renal cells
   Glycylleucine [extracellular] + Proton [extracellular] + 4.7664 prot_Q14BA3 [cytoplasm] => Glycylleucine [cytoplasm] + Proton [cytoplasm]
   Genes: Slc15a1
   MetaNetX MNXR100350

2804. Transport of Glycylphenylalanine by the apical PEPT1 amino acid transporters across the brush border cells of the enterocytes of the intestine and renal cells
   Glycyl-Phenylalanine [extracellular] + Proton [extracellular] + 5.81809 prot_Q14BA3 [cytoplasm] => Glycyl-Phenylalanine [cytoplasm] + Proton [cytoplasm]
   Genes: Slc15a1
   MetaNetX MNXR143146

2805. Transport of Glycylsarcosine by the apical PEPT1 amino acid transporters across the brush border cells of the enterocytes of the intestine, renal cells and brain.
   Glycylsarcosine [extracellular] + Proton [extracellular] + 8.3327 prot_Q14BA3 [cytoplasm] => Glycylsarcosine [cytoplasm] + Proton [cytoplasm]
   Genes: Slc15a1
   MetaNetX MNXR100362

2806. Ganglioside Gm1 Endocytosis
   Ganglioside Gm1 [extracellular] => Ganglioside Gm1 [Golgi]

2807. Ganglioside Gm1 Endocytosis
   Ganglioside Gm1 [extracellular] => Ganglioside Gm1 [lysosome]

2808. Ganglioside Gm2 Endocytosis
   N-Acetyl-Beta-D-Galactosaminyl-(1->4)-[Alpha-N-Acetylneuraminosyl-(2->3)]-Beta-D-Galactosyl-Beta-D-Glucosyl-(1<->1)-Ceramide Anion [extracellular] => N-Acetyl-Beta-D-Galactosaminyl-(1->4)-[Alpha-N-Acetylneuraminosyl-(2->3)]-Beta-D-Galactosyl-Beta-D-Glucosyl-(1<->1)-Ceramide Anion [Golgi]

2809. Ganglioside Gm2 Endocytosis
   N-Acetyl-Beta-D-Galactosaminyl-(1->4)-[Alpha-N-Acetylneuraminosyl-(2->3)]-Beta-D-Galactosyl-Beta-D-Glucosyl-(1<->1)-Ceramide Anion [extracellular] => N-Acetyl-Beta-D-Galactosaminyl-(1->4)-[Alpha-N-Acetylneuraminosyl-(2->3)]-Beta-D-Galactosyl-Beta-D-Glucosyl-(1<->1)-Ceramide Anion [lysosome]

2810. Oxidized glutathione irreversible active transport (rbc)
   Adenosine Triphosphate [cytoplasm] + Glutathione Disulfide (Oxidized Glutathione) [cytoplasm] + Water [cytoplasm] => Adenosine Diphosphate [cytoplasm] + Glutathione Disulfide (Oxidized Glutathione) [extracellular] + Proton [cytoplasm] + Orthophosphate [cytoplasm]
   MetaNetX MNXR100444

2811. Hydrogen peroxide transport via diffusion
   Hydrogen Peroxide [extracellular] => Hydrogen Peroxide [cytoplasm]
   MetaNetX MNXR98640

2812. Hydrogen peroxide transport via diffusion (reversible)
   Hydrogen Peroxide [cytoplasm] => Hydrogen Peroxide [extracellular]
   MetaNetX MNXR98640

2813. H2O transport via diffusion
   Water [extracellular] + 0.860089 prot_Q02013 [cytoplasm] => Water [cytoplasm]
   Genes: Aqp1
   Rhea 29667, 29668; MetaNetX MNXR98641

2814. H2O transport via diffusion
   Water [extracellular] + 0.269709 prot_A0A3Q4EI78 [cytoplasm] => Water [cytoplasm]
   Genes: Aqp4
   Rhea 29667, 29668; MetaNetX MNXR98641

2815. H2O transport via diffusion
   Water [extracellular] + 0.842166 prot_P51180 [cytoplasm] => Water [cytoplasm]
   Genes: Mip
   Rhea 29667, 29668; MetaNetX MNXR98641

2816. H2O transport via diffusion
   Water [extracellular] + 0.865227 prot_Q3UQD4 [cytoplasm] => Water [cytoplasm]
   Genes: Aqp2
   Rhea 29667, 29668; MetaNetX MNXR98641

2817. H2O transport via diffusion
   Water [extracellular] + 0.487622 prot_A0A2R8VHL2 [cytoplasm] => Water [cytoplasm]
   Genes: Aqp5
   Rhea 29667, 29668; MetaNetX MNXR98641

2818. H2O transport via diffusion
   Water [extracellular] + 0.826514 prot_A0A0X1KG59 [cytoplasm] => Water [cytoplasm]
   Genes: Aqp8
   Rhea 29667, 29668; MetaNetX MNXR98641

2819. H2O transport via diffusion (reversible)
   Water [cytoplasm] + 0.860089 prot_Q02013 [cytoplasm] => Water [extracellular]
   Genes: Aqp1
   Rhea 29667, 29668; MetaNetX MNXR98641

2820. H2O transport via diffusion (reversible)
   Water [cytoplasm] + 0.269709 prot_A0A3Q4EI78 [cytoplasm] => Water [extracellular]
   Genes: Aqp4
   Rhea 29667, 29668; MetaNetX MNXR98641

2821. H2O transport via diffusion (reversible)
   Water [cytoplasm] + 0.842166 prot_P51180 [cytoplasm] => Water [extracellular]
   Genes: Mip
   Rhea 29667, 29668; MetaNetX MNXR98641

2822. H2O transport via diffusion (reversible)
   Water [cytoplasm] + 0.865227 prot_Q3UQD4 [cytoplasm] => Water [extracellular]
   Genes: Aqp2
   Rhea 29667, 29668; MetaNetX MNXR98641

2823. H2O transport via diffusion (reversible)
   Water [cytoplasm] + 0.487622 prot_A0A2R8VHL2 [cytoplasm] => Water [extracellular]
   Genes: Aqp5
   Rhea 29667, 29668; MetaNetX MNXR98641

2824. H2O transport via diffusion (reversible)
   Water [cytoplasm] + 0.826514 prot_A0A0X1KG59 [cytoplasm] => Water [extracellular]
   Genes: Aqp8
   Rhea 29667, 29668; MetaNetX MNXR98641

2825. Transport of Cholesterol-Ester-Palm, Extracellular Space, within Lipoproteins
   Cholest-5-En-3Beta-Yl Hexadecanoate [cytoplasm] => Cholest-5-En-3Beta-Yl Hexadecanoate [extracellular]

2826. Transport of 7, 10, 13-Hexadecatrienoic Acid into Extracellular Space
   Adenosine Triphosphate [cytoplasm] + Water [cytoplasm] + (Z,Z,Z)-7,10,13-Hexadecatrienoic Acid [cytoplasm] => Adenosine Diphosphate [cytoplasm] + Proton [cytoplasm] + (Z,Z,Z)-7,10,13-Hexadecatrienoic Acid [extracellular] + Orthophosphate [cytoplasm]

2827. Transport of Hexanoyl-Glycine
   Hexanoyl-Glycine [cytoplasm] => Hexanoyl-Glycine [extracellular]

2828. Lipoprotein Lipase
   1,2-Diacylglycerol-VLDL-Pool [extracellular] + Water [extracellular] + 0.0152727 prot_Q3U5U0 [cytoplasm] => 1-Acylglycerol-VLDL-Pool [extracellular] + Fatty-Acid-VLDL-Pool [extracellular]
   Genes: Lpl

2829. HMR 0317
   Adenosine Triphosphate [cytoplasm] + Docosanoic Acid [cytoplasm] + Water [cytoplasm] + 100.432 prot_Q8BPY1 [cytoplasm] => Adenosine Diphosphate [cytoplasm] + Docosanoic Acid [extracellular] + Proton [cytoplasm] + Orthophosphate [cytoplasm]
   Genes: Abca1

2830. HMR 1897
   Adenosine Triphosphate [endoplasmic_reticulum] + Mono(Glucosyluronic Acid)Bilirubin [endoplasmic_reticulum] + Water [endoplasmic_reticulum] + 0.213878 prot_Q9JL42 [cytoplasm] => Adenosine Diphosphate [endoplasmic_reticulum] + Mono(Glucosyluronic Acid)Bilirubin [extracellular] + Proton [endoplasmic_reticulum] + Orthophosphate [endoplasmic_reticulum]
   Genes: Abcc2

2831. HMR 1897
   Adenosine Triphosphate [endoplasmic_reticulum] + Mono(Glucosyluronic Acid)Bilirubin [endoplasmic_reticulum] + Water [endoplasmic_reticulum] + 1.34978 prot_Q3UDM1 [cytoplasm] => Adenosine Diphosphate [endoplasmic_reticulum] + Mono(Glucosyluronic Acid)Bilirubin [extracellular] + Proton [endoplasmic_reticulum] + Orthophosphate [endoplasmic_reticulum]
   Genes: Abcc1

2832. HMR 9608
   Lipoate [extracellular] + 2 Sodium [extracellular] + 7.5993 prot_Q3TY45 [cytoplasm] => Lipoate [cytoplasm] + 2 Sodium [cytoplasm]
   Genes: Slc5a6

2833. HMR 9720
   Dolichol, Human Liver Homolog [cytoplasm] => Dolichol, Human Liver Homolog [extracellular]

2834. Transport of Trans-Delta-2-Heptadecanoic Acid, Extracellular
   Adenosine Triphosphate [cytoplasm] + Water [cytoplasm] + Trans-Delta-2-Heptadecanoic Acid [cytoplasm] => Adenosine Diphosphate [cytoplasm] + Proton [cytoplasm] + Trans-Delta-2-Heptadecanoic Acid [extracellular] + Orthophosphate [cytoplasm]

2835. Heparan sulfate transport, golgi to extracellular
   Heparan Sulfate Proteoglycan [Golgi] => Heparan Sulfate Proteoglycan [extracellular]
   MetaNetX MNXR100739

2836. Proton diffusion
   Proton [extracellular] => Proton [cytoplasm]
   Rhea 34979, 34980; MetaNetX MNXR100765

2837. Proton diffusion (reversible)
   Proton [cytoplasm] => Proton [extracellular]
   Rhea 34979, 34980; MetaNetX MNXR100765

2838. Transport of Isobutyrylglycine into Extracellular Space
   Isobutyrylglycine [cytoplasm] => Isobutyrylglycine [extracellular]

2839. Keratan sulfate II (core2) transport, golgi to extracellular
   Keratan Sulfate Ii (Core 2-Linked) [Golgi] => Keratan Sulfate Ii (Core 2-Linked) [extracellular]
   MetaNetX MNXR100943

2840. Keratan sulfate II (core4) transport, golgi to extracellular
   Keratan Sulfate Ii (Core 4-Linked) [Golgi] => Keratan Sulfate Ii (Core 4-Linked) [extracellular]
   MetaNetX MNXR100944

2841. Lanosterol reversible transport
   Lanosterol [cytoplasm] => Lanosterol [extracellular]
   MetaNetX MNXR101014

2842. Lactose transport from Golgi to extracellular (via vesicle)
   Lactose [Golgi] => Lactose [extracellular]
   MetaNetX MNXR101027

2843. Transport of Leucylglycine by the apical PEPT1 amino acid transporters across the brush border cells of the enterocytes of the intestine and renal cells
   Proton [extracellular] + Leucyl-Glycine [extracellular] + 0.684675 prot_Q14BA3 [cytoplasm] => Proton [cytoplasm] + Leucyl-Glycine [cytoplasm]
   Genes: Slc15a1
   MetaNetX MNXR101043